lactate biosynthesis (archaea) in an organism or community that the file does not name
Subsystem of C_beijerinckii_791 (DriesClose/Validation-PaRMMoSaHN), a genome-scale metabolic model of an organism or community that the file does not name. It holds 3 reactions and 5 genes.

1. Pyruvaldehyde:NAD+ oxidoreductase (rxn00149_c0), EC 1.2.1.22
   H2O + NAD + 2-Oxopropanal -> 2 H+ + Pyruvate + NADH  (cytosol)
   Genes: HFBJIN_04055 or HFBJIN_11770 or HFBJIN_13430 or HFBJIN_25270

2. L-Fuculose-1-phosphate lactaldehyde-lyase (rxn01620_c0), EC 4.1.2.17
   L-Fuculose1-phosphate <-> Glycerone-phosphate + L-Lactaldehyde  (cytosol)
   Genes: HFBJIN_17065

3. (S)-lactaldehyde:NAD+ oxidoreductase (rxn01053_c0), EC 1.2.1.21
   H2O + NAD + L-Lactaldehyde -> 2 H+ + NADH + L-Lactate  (cytosol)
   Genes: HFBJIN_04055 or HFBJIN_11770 or HFBJIN_13430 or HFBJIN_25270